Pathway: Porphyrin metabolism - Methanosarcina barkeri 3
KEGG pathway mbak00860
Organism: Methanosarcina barkeri 3 (Prokaryotes > Archaea > Methanobacteriota > Methanosarcina)
Genes are placed on KEGG's reference pathway by orthology. The organism may not use every step.
Class: Metabolism > Metabolism of cofactors and vitamins

## Coenzyme F430 biosynthesis, sirohydrochlorin => coenzyme F430 (module M00836, complete in this genome)
(1) Sirohydrochlorin => Nickel-sirohydrochlorin. Sirohydrochlorin + Nickel(2+) <=> Nickel-sirohydrochlorin + 2 H+ (R11626, EC 4.99.1.11). Catalysed by sirohydrochlorin cobalto/nickelchelatase: MSBR3_2859.
(2) Nickel-sirohydrochlorin => Nickel-sirohydrochlorin a,c-diamide. Nickel-sirohydrochlorin + 2 ATP + 2 L-Glutamine + 2 H2O <=> Nickel-sirohydrochlorin a,c-diamide + 2 ADP + 2 L-Glutamate + 2 Orthophosphate (R11627, EC 6.3.5.12). Catalysed by Ni-sirohydrochlorin a,c-diamide synthase: MSBR3_2863.
(3) Nickel-sirohydrochlorin a,c-diamide => 15,17(3)-Seco-F430-17(3)-acid. ATP + Nickel-sirohydrochlorin a,c-diamide + 3 Reduced acceptor + H2O <=> ADP + Orthophosphate + 15,17(3)-Seco-F430-17(3)-acid + 3 Acceptor (R11628, EC 6.3.3.7). Catalysed by Ni-sirohydrochlorin a,c-diamide reductive cyclase subunit CfbC: MSBR3_2862; Ni-sirohydrochlorin a,c-diamide reductive cyclase subunit CfbD: MSBR3_2861.
(4) 15,17(3)-Seco-F430-17(3)-acid => Coenzyme F430. 15,17(3)-Seco-F430-17(3)-acid + ATP <=> Coenzyme F430 + ADP + Orthophosphate (R11629, EC 6.4.1.9). Catalysed by coenzyme F430 synthetase: MSBR3_2860.

## Heme biosynthesis, archaea, siroheme => heme (module M00847, complete in this genome)
(1) Siroheme => 12,18-Didecarboxysiroheme. Siroheme <=> 12,18-Didecarboxysiroheme + 2 CO2 (R12000, EC 4.1.1.111). Catalysed by siroheme decarboxylase: MSBR3_1993, MSBR3_1994.
(2) 12,18-Didecarboxysiroheme <=> Fe-coproporphyrin III (R12001). Catalysed by Fe-coproporphyrin III synthase: MSBR3_1690.
(3) Fe-coproporphyrin III => Heme. Fe-coproporphyrin III + 2 S-Adenosyl-L-methionine <=> Heme + 2 CO2 + 2 5'-Deoxyadenosine + 2 L-Methionine (R12002, EC 1.3.98.6). Catalysed by AdoMet-dependent heme synthase: MSBR3_1992.

## Cobalamin biosynthesis, anaerobic, uroporphyrinogen III => sirohydrochlorin => cobyrinate a,c-diamide (module M00924, partly present)
(1) Uroporphyrinogen III => Precorrin 2. 2 S-Adenosyl-L-methionine + Uroporphyrinogen III <=> 2 S-Adenosyl-L-homocysteine + Precorrin 2 (R03194, EC 2.1.1.107). Catalysed by uroporphyrin-III C-methyltransferase: MSBR3_1692.
(2) Precorrin 2 => Sirohydrochlorin. Precorrin 2 + NAD+ <=> Sirohydrochlorin + NADH + H+ (R03947, EC 1.3.1.76). Catalysed by precorrin-2 dehydrogenase: MSBR3_1995.
(3) Sirohydrochlorin => Cobalt-sirohydrochlorin. Sirohydrochlorin + Cobalt ion <=> Cobalt-sirohydrochlorin + 2 H+ (R05807, EC 4.99.1.3). Catalysed by sirohydrochlorin cobalto/nickelchelatase: MSBR3_2859.
(4) Cobalt-sirohydrochlorin => Cobalt-factor III. Cobalt-sirohydrochlorin + S-Adenosyl-L-methionine <=> Cobalt-factor III + S-Adenosyl-L-homocysteine (R05808, EC 2.1.1.151). Catalysed by precorrin-2/cobalt-factor-2 C20-methyltransferase: MSBR3_3143.
(5) Cobalt-factor III => Cobalt-precorrin 4. S-Adenosyl-L-methionine + Cobalt-factor III + Reduced acceptor <=> S-Adenosyl-L-homocysteine + Cobalt-precorrin 4 + Acceptor (R11580, EC 2.1.1.272). Catalysed by precorrin-3B C17-methyltransferase / cobalt-factor III methyltransferase: MSBR3_3147.
(6) Cobalt-precorrin 4 => Cobalt-precorrin 5A. Cobalt-precorrin 4 + S-Adenosyl-L-methionine <=> Cobalt-precorrin 5A + S-Adenosyl-L-homocysteine (R05810, EC 2.1.1.271). Catalysed by precorrin-4/cobalt-precorrin-4 C11-methyltransferase: MSBR3_3144.
(7) Cobalt-precorrin 5A => Cobalt-precorrin 5B. Cobalt-precorrin 5A + H2O <=> Cobalt-precorrin 5B + Acetaldehyde (R07772, EC 3.7.1.12). Catalysed by cobalt-precorrin 5A hydrolase: MSBR3_3145, MSBR3_3146.
(8) Cobalt-precorrin 5B => Cobalt-precorrin 6. Cobalt-precorrin 5B + S-Adenosyl-L-methionine <=> Cobalt-precorrin 6 + S-Adenosyl-L-homocysteine (R07773, EC 2.1.1.195). Catalysed by cobalt-precorrin-5B (C1)-methyltransferase: MSBR3_1942.
(9) Cobalt-precorrin 6 => Cobalt-dihydro-precorrin 6. Reaction R05812. No gene is listed for this step.
(10) Cobalt-dihydro-precorrin 6 => Cobalt-precorrin 7. Cobalt-dihydro-precorrin 6 + S-Adenosyl-L-methionine <=> Cobalt-precorrin 7 + S-Adenosyl-L-homocysteine + CO2 (R07774, EC 2.1.1.196). Catalysed by cobalt-precorrin-6B (C15)-methyltransferase: MSBR3_3142.
(11) Cobalt-precorrin 7 => Cobalt-precorrin 8. Cobalt-precorrin 7 + S-Adenosyl-L-methionine <=> Cobalt-precorrin 8 + S-Adenosyl-L-homocysteine (R07775, EC 2.1.1.289). Catalysed by cobalt-precorrin-7 (C5)-methyltransferase: MSBR3_1941.
(12) Cobalt-precorrin 8 <=> Cobyrinate (R05814, EC 5.4.99.60). Catalysed by precorrin-8X/cobalt-precorrin-8 methylmutase: MSBR3_3148.
(13) Cobyrinate => Cob(II)yrinate a,c diamide. Cobyrinate + 2 L-Glutamine + 2 ATP + 2 H2O <=> Cob(II)yrinate a,c diamide + 2 L-Glutamate + 2 ADP + 2 Orthophosphate (R05815, EC 6.3.5.11). Catalysed by cobyrinic acid a,c-diamide synthase: MSBR3_3392.

## Siroheme biosynthesis, glutamyl-tRNA => siroheme (module M00846, partly present)
(1) L-Glutamyl-tRNA(Glu) => (S)-4-Amino-5-oxopentanoate. L-Glutamyl-tRNA(Glu) + NADPH + H+ <=> (S)-4-Amino-5-oxopentanoate + tRNA(Glu) + NADP+ (R04109, EC 1.2.1.70). Catalysed by glutamyl-tRNA reductase: MSBR3_1996.
(2) (S)-4-Amino-5-oxopentanoate => 5-Aminolevulinate. 5-Aminolevulinate <=> (S)-4-Amino-5-oxopentanoate (R02272, EC 5.4.3.8). Catalysed by glutamate-1-semialdehyde 2,1-aminomutase: MSBR3_1998.
(3) 5-Aminolevulinate => Porphobilinogen. 2 5-Aminolevulinate <=> Porphobilinogen + 2 H2O (R00036, EC 4.2.1.24). Catalysed by porphobilinogen synthase: MSBR3_1997.
(4) Porphobilinogen => Hydroxymethylbilane. 4 Porphobilinogen + H2O <=> Hydroxymethylbilane + 4 Ammonia (R00084, EC 2.5.1.61). Catalysed by hydroxymethylbilane synthase: MSBR3_1999.
(5) Hydroxymethylbilane => Uroporphyrinogen III. Hydroxymethylbilane <=> Uroporphyrinogen III + H2O (R03165, EC 4.2.1.75). Catalysed by uroporphyrinogen-III synthase: MSBR3_1691.
(6) Uroporphyrinogen III => Precorrin 2. Reaction R03194 (MSBR3_1692), as in step 1 of module M00924.
(7) Precorrin 2 => Sirohydrochlorin. Reaction R03947 (MSBR3_1995), as in step 2 of module M00924.
(8) Sirohydrochlorin => Siroheme. Reaction R02864. No gene is listed for this step.

## Cobalamin biosynthesis, aerobic, uroporphyrinogen III => precorrin 2 => cobyrinate a,c-diamide (module M00925, partly present)
(1) Uroporphyrinogen III => Precorrin 2. Reaction R03194 (MSBR3_1692), as in step 1 of module M00924.
(2) Precorrin 2 => Precorrin 3A. S-Adenosyl-L-methionine + Precorrin 2 <=> S-Adenosyl-L-homocysteine + Precorrin 3A + H+ (R03948, EC 2.1.1.130). Catalysed by precorrin-2/cobalt-factor-2 C20-methyltransferase: MSBR3_3143.
(3) Precorrin 3A => Precorrin 3B. Reaction R05217. No gene is listed for this step.
(4) Precorrin 3B => Precorrin 4. S-Adenosyl-L-methionine + Precorrin 3B <=> S-Adenosyl-L-homocysteine + Precorrin 4 (R05180, EC 2.1.1.131). Catalysed by precorrin-3B C17-methyltransferase / cobalt-factor III methyltransferase: MSBR3_3147.
(5) Precorrin 4 => Precorrin 5. S-Adenosyl-L-methionine + Precorrin 4 <=> S-Adenosyl-L-homocysteine + Precorrin 5 (R05181, EC 2.1.1.133). Catalysed by precorrin-4/cobalt-precorrin-4 C11-methyltransferase: MSBR3_3144.
(6) Precorrin 5 => Precorrin 6X. Reaction R05219. No gene is listed for this step.
(7) Precorrin 6X => Precorrin 6Y. Reaction R05150. No gene is listed for this step.
(8) Precorrin 6Y => Precorrin 8X. Reaction R05149. No gene is listed for this step.
(9) Precorrin 8X <=> Hydrogenobyrinate (R05177, EC 5.4.99.61). Catalysed by precorrin-8X/cobalt-precorrin-8 methylmutase: MSBR3_3148.
(10) Hydrogenobyrinate => Hydrogenobyrinate a,c diamide. Hydrogenobyrinate + 2 L-Glutamine + 2 ATP + 2 H2O <=> Hydrogenobyrinate a,c diamide + 2 Orthophosphate + 2 L-Glutamate + 2 ADP (R05224, EC 6.3.5.9). Catalysed by cobyrinic acid a,c-diamide synthase: MSBR3_3392.
(11) Hydrogenobyrinate a,c diamide => Cob(II)yrinate a,c diamide. Hydrogenobyrinate a,c diamide + Cobalt ion + ATP + H2O <=> Cob(II)yrinate a,c diamide + Orthophosphate + ADP + H+ (R05227, EC 6.6.1.2). Catalysed by cobaltochelatase CobN: MSBR3_1509, MSBR3_1711, MSBR3_2065.

## Further reactions
* L-Glutamate => L-Glutamyl-tRNA(Glu). tRNA(Glu) + L-Glutamate + ATP <=> L-Glutamyl-tRNA(Glu) + Diphosphate + AMP (R05578, EC 6.1.1.17). Catalysed by glutamyl-tRNA synthetase: MSBR3_2005.
* Adenosyl cobyrinate a,c diamide => Adenosyl cobyrinate hexaamide. Adenosyl cobyrinate a,c diamide + 4 L-Glutamine + 4 ATP + 4 H2O <=> Adenosyl cobyrinate hexaamide + 4 L-Glutamate + 4 Orthophosphate + 4 ADP (R05225, EC 6.3.5.10). Catalysed by adenosylcobyric acid synthase: MSBR3_0054.
* Adenosyl cobyrinate hexaamide => Adenosyl cobinamide. ATP + Adenosyl cobyrinate hexaamide + (R)-1-Aminopropan-2-ol <=> ADP + Orthophosphate + Adenosyl cobinamide (R07302, EC 6.3.1.10). Catalysed by adenosylcobinamide-phosphate synthase: MSBR3_1556.
* Adenosyl cobyrinate hexaamide => Adenosyl cobinamide phosphate. Adenosyl cobyrinate hexaamide + D-1-Aminopropan-2-ol O-phosphate + ATP <=> Adenosyl cobinamide phosphate + ADP + Orthophosphate (R06529, EC 6.3.1.10). Catalysed by adenosylcobinamide-phosphate synthase: MSBR3_1556.
* Adenosyl cobinamide phosphate => Adenosine-GDP-cobinamide. Adenosyl cobinamide phosphate + GTP <=> Adenosine-GDP-cobinamide + Diphosphate (R05222, EC 2.7.7.62). Catalysed by adenosylcobinamide-phosphate guanylyltransferase: MSBR3_1553.
* Adenosine-GDP-cobinamide + alpha-Ribazole => Cobamide coenzyme. Cobamide coenzyme + GMP <=> Adenosine-GDP-cobinamide + alpha-Ribazole (R05223, EC 2.7.8.26). Catalysed by adenosylcobinamide-GDP ribazoletransferase: MSBR3_1554.
* Protoporphyrin => Magnesium protoporphyrin. ATP + Protoporphyrin + Magnesium cation + H2O <=> ADP + Orthophosphate + Magnesium protoporphyrin + 2 H+ (R03877, EC 6.6.1.1). Catalysed by magnesium chelatase subunit D: MSBR3_1706.
* Fe2+ => Fe3+. Oxygen + 4 Fe2+ + 4 H+ <=> 4 Fe3+ + 2 H2O (R00078, EC 1.16.3.1). Catalysed by bacterioferritin: MSBR3_2378.
* L-Threonine O-3-phosphate => D-1-Aminopropan-2-ol O-phosphate. L-Threonine O-3-phosphate <=> D-1-Aminopropan-2-ol O-phosphate + CO2 (R06530, EC 4.1.1.81). Catalysed by threonine-phosphate decarboxylase: MSBR3_1557.

## Modules complete in this genome
* Heme biosynthesis, archaea, siroheme => heme (M00847)
* Coenzyme F430 biosynthesis, sirohydrochlorin => coenzyme F430 (M00836)
